Path2Models BMID000000142675: Aminobenzoate degradation
Organism: Propionibacterium propionicum (strain F0230a)
4 reactions and 3 genes.
The model assigns no subsystems; reactions are grouped by the KEGG pathway of their KEGG reaction, so a group may be only a fragment of its pathway. Arrows are two-way because the pipeline did not curate directions.

- H2O + crotonoyl-CoA(4-) ⇌ (S)-3-hydroxybutanoyl-CoA(4-) in the intracellular. (S)-3-Hydroxybutanoyl-CoA hydro-lyase (EC 4.2.1.-, 4.2.1.116, 4.2.1.17, 4.2.1.55), encoded by HMPREF9154_3171. KEGG R03026.
- 3 H(+) + NADH(2-) + anthranilate + dioxygen ⇌ CO(2) + NH4(+) + catechol + NAD(+) in the intracellular. Anthranilate,NADH:oxygen oxidoreductase (1,2-hydroxylating, deaminating, decarboxylating) (EC 1.14.12.1), encoded by HMPREF9154_1082. KEGG R00823.
- 3 H(+) + anthranilate + dioxygen + NADPH ⇌ CO(2) + NH4(+) + catechol + NADP(+) in the intracellular. Anthranilate,NADPH:oxygen oxidoreductase (1,2-hydroxylating, deaminating, decarboxylating) (EC 1.14.12.1), encoded by HMPREF9154_1082. KEGG R00825.
- H2O + benzamide ⇌ NH4(+) + benzoate in the intracellular. Acylamide aminohydrolase (EC 3.5.1.13, 3.5.1.4, 3.5.5.1), encoded by HMPREF9154_1050. KEGG R05590.

Genes: HMPREF9154_3171, HMPREF9154_1082, HMPREF9154_1050